beta-Alanine metabolism in an organism or community that the file does not name
Subsystem of model_bm_6 (elifesciences-publications/Brugia_metabolic_network), a genome-scale metabolic model of an organism or community that the file does not name. It holds 6 reactions.
The model file names no subsystems; reactions are grouped by the subsystem or pathway that their identifiers have in BiGG, VMH, KEGG or MetaCyc, so a group may be only a fragment of its pathway.

1. propanoyl-CoA:electron-transfer flavoprotein 2,3-oxidoreductase
   FAD + Propanoyl-CoA <=> Propenoyl-CoA + FADH2  (mitochondrion)

2. 3-Hydroxypropionyl-CoA hydro-lyase
   3-Hydroxypropionyl-CoA <=> H2O + Propenoyl-CoA  (mitochondrion)

3. rxn02261
   H2O + 3-Hydroxypropionyl-CoA => CoA + H+ + 3-Hydroxypropanoate  (mitochondrion)

4. 3-hydroxypropanoate:NAD+ oxidoreductase
   NAD+ + 3-Hydroxypropanoate <=> NADH + H+ + 3-Oxopropanoate  (mitochondrion)

5. 3-Oxopropanoate:NAD+ oxidoreductase (decarboxylating, CoA-acetylating)
   NAD+ + CoA + 3-Oxopropanoate => NADH + CO2 + Acetyl-CoA + H+  (mitochondrion)

6. 3-Oxopropanoate:NADP+ oxidoreductase (decarboxylating, CoA-acetylating)
   NADP+ + CoA + 3-Oxopropanoate => NADPH + CO2 + Acetyl-CoA + H+  (mitochondrion)